Path2Models BMID000000140756: Glucosinolate biosynthesis
Organism: Bacteriovorax marinus (strain ATCC BAA-682 / DSM 15412 / SJ)
3 reactions and 5 genes.
The model assigns no subsystems; reactions are grouped by the KEGG pathway of their KEGG reaction, so a group may be only a fragment of its pathway. Arrows are two-way because the pipeline did not curate directions.

reaction | equation | compartment | EC | gene rule | PMID
MNXR32586_i: L-Valine:2-oxoglutarate aminotransferase | 3-methyl-2-oxobutanoate + L-glutamate <=> L-valine zwitterion + 2-oxoglutarate | intracellular | 2.6.1.42, 2.6.1.6 | BMS_0610 or BMS_2294 or BMS_2509 or BMS_3181 or MetaCyc_GJBX_2384_MONOMER | -
MNXR31743_i: L-Isoleucine:2-oxoglutarate aminotransferase | 2-oxoglutarate + L-isoleucine zwitterion <=> (S)-3-methyl-2-oxovalerate + L-glutamate | intracellular | 2.6.1.42, 2.6.1.67 | BMS_0610 or BMS_2294 or BMS_2509 or BMS_3181 or MetaCyc_GJBX_2384_MONOMER | -
MNXR31792_i: L-Leucine:2-oxoglutarate aminotransferase | 4-methyl-2-oxopentanoate + L-glutamate <=> L-leucine zwitterion + 2-oxoglutarate | intracellular | 2.6.1.42, 2.6.1.6, 2.6.1.67 | BMS_0610 or BMS_2294 or BMS_2509 or BMS_3181 or MetaCyc_GJBX_2384_MONOMER | -

Genes: BMS_0610, BMS_2294, BMS_2509, BMS_3181, MetaCyc_GJBX_2384_MONOMER